Organism: Mus musculus
Category: Metabolite Pathway / Metabolic

## Reactions among these elements
1. Dihydroxyacetone phosphate + NADH => Glycerol 3-phosphate + NAD; enzyme: Glycerol-3-phosphate dehydrogenase [NAD(+)], cytoplasmic (Gpd1)
2. Decanoyl-CoA + Glycerol 3-phosphate => Coenzyme A + LysoPA(10:0/0:0); enzyme: Glycerol-3-phosphate acyltransferase (Gpam), glycerol-3-phosphate acyltransferase
3. LysoPA(10:0/0:0) + Isodocosanoyl-CoA => Coenzyme A + PA(10:0/i-22:0); enzyme: 1-Acyl-sn-glycerol-3-phosphate acyltransferase (Agpat2)
4. PA(10:0/i-22:0) + Water => DG(10:0/i-22:0/0:0) + Phosphate; enzyme: Phosphatidate phosphatase (Lpin1)
5. DG(10:0/i-22:0/0:0) + Anteisotridecanoyl-CoA => TG(10:0/i-22:0/a-13:0) + Coenzyme A; enzyme: Diacylglycerol O-acyltransferase

## Proteins
Glycerol-3-phosphate dehydrogenase [NAD(+)], cytoplasmic (Gpd1, P13707); Glycerol-3-phosphate dehydrogenase [NAD(+)], cytoplasmic (Gpd1, Q5DTS5); Glycerol-3-phosphate acyltransferase; 1-acyl-sn-glycerol-3-phosphate acyltransferase

## Genes in the diagram
Gpam, Agpat1, Lpin1, Dgat1

## Metabolites
Anteisotridecanoyl-CoA; Coenzyme A; Decanoyl-CoA; DG(10:0/i-22:0/0:0); Dihydroxyacetone phosphate; Glycerol 3-phosphate; Hydrogen Ion; Isodocosanoyl-CoA; LysoPA(10:0/0:0); NAD; NADH; PA(10:0/i-22:0); Phosphate; TG(10:0/i-22:0/a-13:0); Water

## Description
A triglyceride (TG, triacylglycerol, TAG, or triacylglyceride) is an ester derived from glycerol and three fatty acids. Triglycerides are the main constituents of body fat in humans and other animals, as well as vegetable fat. They are also present in the blood to enable the bidirectional transference of adipose fat and blood glucose from the liver, and are a major component of human skin oils. (Wikipedia) De novo biosynthesis of triglycerides is also known as the phosphatidic acid pathway, and it is mainly associated with the liver and adipose tissue. All membrane-localized enzymes are coloured dark green in the image. First, dihydroxyacetone phosphate (or glycerone phosphate) from glycolysis is used by the cytosolic enzyme glycerol-3-phosphate dehydrogenase [NAD(+)] to synthesize sn-glycerol 3-phosphate. Second, the mitochondrial outer membrane enzyme glycerol-3-phosphate acyltransferase esterifies an acyl-group to the sn-1 position of sn-glycerol 3-phosphate to form 1-acyl-sn-glycerol 3-phosphate (lysophosphatidic acid or LPA). The next three steps are localized to the endoplasmic reticulum membrane. The enzyme 1-acyl-sn-glycerol-3-phosphate acyltransferase converts LPA into phosphatidic acid (1,2-diacyl-sn-glycerol 3-phosphate) by esterifying an acyl-group to the sn-2 position of the glycerol backbone. Next, magnesium-dependent phosphatidate phosphatase catalyzes the conversion of phosphatidic acid into diacylglycerol. Last, the enzyme diacylglycerol O-acyltransferase synthesizes triacylglycerol from diacylglycerol and a fatty acyl-CoA.

## References
PMID 3027100, PMID 3755721, PMID 3015943, PMID 1721057, PMID 16682971, PMID 16141072, PMID 9299423, PMID 14656967, PMID 15367102, PMID 11792863, PMID 11138012, PMID 9789033

Pathway: De Novo Triacylglycerol Biosynthesis TG(10:0/i-22:0/a-13:0) (SMP0139881)